# Two-component system - Peribacillus sp. RS7
KEGG pathway perr02020
Organism: Peribacillus sp. RS7 (Prokaryotes > Bacteria > Bacilli > Peribacillus)
Genes are placed on KEGG's reference pathway by orthology. The organism may not use every step.
Only part of this genome's gene assignments is listed here.
Class: Environmental Information Processing > Signal transduction

Genes
  glnA (ACDZ29_19360): glutamine synthetase [K01915; EC 6.3.1.2]
  rpoN (ACDZ29_08710): RNA polymerase sigma-54 factor [K03092]
  rpoN (ACDZ29_13325): RNA polymerase sigma-54 factor [K03092]
  spo0A (ACDZ29_00665): two-component system, response regulator, stage 0 sporulation protein A [K07699]
